Organism: Mus musculus
Category: Metabolite Pathway / Metabolic
Propagated by homology from PW041051

## Summary
A triglyceride (TG, triacylglycerol, TAG, or triacylglyceride) is an ester derived from glycerol and three fatty acids. Triglycerides are the main constituents of body fat in humans and other animals, as well as vegetable fat. They are also present in the blood to enable the bidirectional transference of adipose fat and blood glucose from the liver, and are a major component of human skin oils. (Wikipedia) De novo biosynthesis of triglycerides is also known as the phosphatidic acid pathway, and it is mainly associated with the liver and adipose tissue. All membrane-localized enzymes are coloured dark green in the image. First, dihydroxyacetone phosphate (or glycerone phosphate) from glycolysis is used by the cytosolic enzyme glycerol-3-phosphate dehydrogenase [NAD(+)] to synthesize sn-glycerol 3-phosphate. Second, the mitochondrial outer membrane enzyme glycerol-3-phosphate acyltransferase esterifies an acyl-group to the sn-1 position of sn-glycerol 3-phosphate to form 1-acyl-sn-glycerol 3-phosphate (lysophosphatidic acid or LPA). The next three steps are localized to the endoplasmic reticulum membrane. The enzyme 1-acyl-sn-glycerol-3-phosphate acyltransferase converts LPA into phosphatidic acid (1,2-diacyl-sn-glycerol 3-phosphate) by esterifying an acyl-group to the sn-2 position of the glycerol backbone. Next, magnesium-dependent phosphatidate phosphatase catalyzes the conversion of phosphatidic acid into diacylglycerol. Last, the enzyme diacylglycerol O-acyltransferase synthesizes triacylglycerol from diacylglycerol and a fatty acyl-CoA.

## Proteins
Glycerol-3-phosphate dehydrogenase [NAD(+)], cytoplasmic (Gpd1, P13707)

## Metabolites
Coenzyme A; DG(i-20:0/21:0/0:0); Dihydroxyacetone phosphate; Glycerol 3-phosphate; Heneicosanoyl-CoA; Hydrogen Ion; Isoeicosanoyl-CoA; Isotetradecanoyl-CoA; LysoPA(i-20:0/0:0); NAD; NADH; PA(i-20:0/21:0); Phosphate; TG(i-20:0/21:0/i-14:0); Water

## Reactions among these elements
1. Dihydroxyacetone phosphate + NADH => Glycerol 3-phosphate + NAD; enzyme: Glycerol-3-phosphate dehydrogenase [NAD(+)], cytoplasmic (Gpd1)
2. Isoeicosanoyl-CoA + Glycerol 3-phosphate => Coenzyme A + LysoPA(i-20:0/0:0); enzyme: Glycerol-3-phosphate acyltransferase (Gpam)
3. LysoPA(i-20:0/0:0) + Heneicosanoyl-CoA => Coenzyme A + PA(i-20:0/21:0); enzyme: 1-Acyl-sn-glycerol-3-phosphate acyltransferase
4. PA(i-20:0/21:0) + Water => DG(i-20:0/21:0/0:0) + Phosphate; enzyme: Phosphatidate phosphatase
5. DG(i-20:0/21:0/0:0) + Isotetradecanoyl-CoA => TG(i-20:0/21:0/i-14:0) + Coenzyme A; enzyme: Diacylglycerol O-acyltransferase

## References
PMID 3027100, PMID 3755721, PMID 3015943, PMID 1721057, PMID 16682971, PMID 16141072, PMID 9299423, PMID 14656967, PMID 15367102, PMID 11792863, PMID 11138012, PMID 9789033

Pathway: De Novo Triacylglycerol Biosynthesis TG(i-20:0/21:0/i-14:0) (SMP0147647, PW149316)